Gut microbiome atlas model msp_0203: Citrate cycle (TCA cycle)
Organism: Negativibacillus massiliensis (metagenomic species pangenome msp_0203)
7 reactions.
The model file names no subsystems; reactions are grouped by the subsystem or pathway that their identifiers have in BiGG, VMH, KEGG or MetaCyc, so a group may be only a fragment of its pathway.

1. Pyruvate:carbon-dioxide ligase (ADP-forming), EC 6.4.1.1
   ATP + Pyruvate + H2CO3 <-> ADP + Phosphate + Oxaloacetate + H+  (cytosol)

2. Isocitrate:NAD+ oxidoreductase (decarboxylating), EC 1.1.1.41, 1.1.1.286
   NAD + Isocitrate -> NADH + CO2 + 2-Oxoglutarate  (cytosol)

3. 2-oxoglutarate:ferredoxin oxidoreductase (decarboxylating), EC 1.2.7.3
   CoA + 2-Oxoglutarate + 2 Oxidizedferredoxin -> CO2 + 2 H+ + Succinyl-CoA + 2 Reducedferredoxin  (cytosol)

4. (S)-Malate hydro-lyase, EC 4.2.1.2
   L-Malate <-> H2O + Fumarate  (cytosol)

5. Succinate:ubiquinone oxidoreductase, EC 1.3.5.1
   Succinate + Q <-> Fumarate + QH2  (cytosol)

6. citrate hydro-lyase, EC 4.2.1.3, 4.2.1.4
   Citrate <-> H2O + cis-Aconitate  (cytosol)

7. isocitrate hydro-lyase, EC 4.2.1.3
   Isocitrate <-> H2O + cis-Aconitate  (cytosol)